Path2Models BMID000000140703: Fatty acid elongation
Organism: Rhodopseudomonas palustris (strain HaA2)
20 reactions and 41 genes.
The model assigns no subsystems; reactions are grouped by the KEGG pathway of their KEGG reaction, so a group may be only a fragment of its pathway. Arrows are two-way because the pipeline did not curate directions.

1. butanoyl-CoA:acetyl-CoA C-butanoyltransferase, EC 2.3.1.155, 2.3.1.16, 2.3.1.9
   CoA + 3-oxohexanoyl-CoA <=> acetyl-CoA(4-) + butanoyl-CoA  (intracellular)
   Genes: RPB_0509 or RPB_1682 or RPB_1748 or RPB_2101 or RPB_2350 or RPB_4151 or RPB_4605

2. (S)-hydroxyhexanoyl-CoA:NAD+ oxidoreductase, EC 1.1.1.211, 1.1.1.35
   H(+) + NADH(2-) + 3-oxohexanoyl-CoA <=> (S)-3-hydroxyhexanoyl-CoA + NAD(+)  (intracellular)
   Genes: RPB_1746 or RPB_4604

3. (S)-Hydroxyhexanoyl-CoA hydro-lyase, EC 4.2.1.-, 4.2.1.17, 4.2.1.74
   H2O + trans-hex-2-enoyl-CoA <=> (S)-3-hydroxyhexanoyl-CoA  (intracellular)
   Genes: RPB_0701 or RPB_1240 or RPB_2121 or RPB_3557 or RPB_4604

4. (S)-hydroxyoctanoyl-CoA:NAD+ oxidoreductase, EC 1.1.1.211, 1.1.1.35
   H(+) + NADH(2-) + 3-oxooctanoyl-CoA <=> (S)-3-hydroxyoctanoyl-CoA + NAD(+)  (intracellular)
   Genes: RPB_1746 or RPB_4604

5. (S)-Hydroxyoctanoyl-CoA hydro-lyase, EC 4.2.1.17, 4.2.1.74
   H2O + trans-oct-2-enoyl-CoA <=> (S)-3-hydroxyoctanoyl-CoA  (intracellular)
   Genes: RPB_0701 or RPB_1240 or RPB_2121 or RPB_3557 or RPB_4604

6. (S)-hydroxydecanoyl-CoA:NAD+ oxidoreductase, EC 1.1.1.211, 1.1.1.35
   H(+) + NADH(2-) + 3-oxodecanoyl-CoA <=> (S)-3-hydroxydecanoyl-CoA + NAD(+)  (intracellular)
   Genes: RPB_1746 or RPB_4604

7. (S)-Hydroxydecanoyl-CoA hydro-lyase, EC 4.2.1.17, 4.2.1.74
   H2O + trans-dec-2-enoyl-CoA <=> (S)-3-hydroxydecanoyl-CoA  (intracellular)
   Genes: RPB_0701 or RPB_1240 or RPB_2121 or RPB_3557 or RPB_4604 or MetaCyc_GHF1_565_MONOMER or MetaCyc_GHF1_1322_MONOMER or MetaCyc_GHF1_1705_MONOMER or MetaCyc_GHF1_1711_MONOMER or MetaCyc_GHF1_1766_MONOMER or MetaCyc_GHF1_2704_MONOMER or MetaCyc_GHF1_2738_MONOMER or MetaCyc_GHF1_3601_MONOMER or MetaCyc_GHF1_3680_MONOMER or MetaCyc_GHF1_4122_MONOMER or MetaCyc_GHF1_4513_MONOMER

8. (S)-3-hydroxydodecanoyl-CoA:NAD+ oxidoreductase, EC 1.1.1.211, 1.1.1.35
   H(+) + NADH(2-) + 3-oxolauroyl-CoA <=> (S)-3-hydroxylauroyl-CoA + NAD(+)  (intracellular)
   Genes: RPB_1746 or RPB_4604

9. (S)-3-Hydroxydodecanoyl-CoA hydro-lyase, EC 4.2.1.17, 4.2.1.74
   H2O + trans-dodec-2-enoyl-CoA(4-) <=> (S)-3-hydroxylauroyl-CoA  (intracellular)
   Genes: RPB_0701 or RPB_1240 or RPB_2121 or RPB_3557 or RPB_4604

10. (S)-3-Hydroxytetradecanoyl-CoA:NAD+ oxidoreductase, EC 1.1.1.211, 1.1.1.35
   H(+) + NADH(2-) + 3-oxotetradecanoyl-CoA <=> (S)-3-hydroxytetradecanoyl-CoA + NAD(+)  (intracellular)
   Genes: RPB_1746 or RPB_4604

11. (S)-3-Hydroxytetradecanoyl-CoA hydro-lyase, EC 4.2.1.17, 4.2.1.74
   H2O + trans-tetradec-2-enoyl-CoA <=> (S)-3-hydroxytetradecanoyl-CoA  (intracellular)
   Genes: RPB_0701 or RPB_1240 or RPB_2121 or RPB_3557 or RPB_4604

12. (S)-3-Hydroxyhexadecanoyl-CoA:NAD+ oxidoreductase, EC 1.1.1.211, 1.1.1.35
   H(+) + NADH(2-) + 3-oxopalmitoyl-CoA(4-) <=> NAD(+) + (S)-3-hydroxypalmitoyl-CoA  (intracellular)
   Genes: RPB_1746 or RPB_4604

13. (S)-3-Hydroxyhexadecanoyl-CoA hydro-lyase, EC 4.2.1.17, 4.2.1.74
   H2O + (E)-hexadec-2-enoyl-CoA <=> (S)-3-hydroxypalmitoyl-CoA  (intracellular)
   Genes: RPB_0701 or RPB_1240 or RPB_2121 or RPB_3557 or RPB_4604

14. hexadecanoyl-CoA:NADP+ trans-2-oxidoreductase, EC 1.3.1.38, 1.3.1.8
   H(+) + (E)-hexadec-2-enoyl-CoA + NADPH <=> NADP(+) + palmitoyl-CoA  (intracellular)
   Genes: RPB_0216 or RPB_0559 or RPB_0992 or RPB_1146 or RPB_1238 or RPB_3267 or RPB_4074 or RPB_4606 or RPB_4641

15. trans-Tetradec-2-enoyl-CoA reductase, EC 1.3.1.38, 1.3.1.8
   H(+) + NADPH + trans-tetradec-2-enoyl-CoA <=> myristoyl-CoA(4-) + NADP(+)  (intracellular)
   Genes: RPB_0216 or RPB_0559 or RPB_0992 or RPB_1146 or RPB_1238 or RPB_3267 or RPB_4074 or RPB_4606 or RPB_4641

16. trans-Dodec-2-enoyl-CoA reductase, EC 1.3.1.38, 1.3.1.8
   H(+) + NADPH + trans-dodec-2-enoyl-CoA(4-) <=> lauroyl-CoA(4-) + NADP(+)  (intracellular)
   Genes: RPB_0216 or RPB_0559 or RPB_0992 or RPB_1146 or RPB_1238 or RPB_3267 or RPB_4074 or RPB_4606 or RPB_4641

17. trans-Dec-2-enoyl-CoA reductase, EC 1.3.1.38, 1.3.1.8
   H(+) + trans-dec-2-enoyl-CoA + NADPH <=> decanoyl-CoA + NADP(+)  (intracellular)
   Genes: RPB_0216 or RPB_0559 or RPB_0992 or RPB_1146 or RPB_1238 or RPB_3267 or RPB_4074 or RPB_4606 or RPB_4641

18. trans-Oct-2-enoyl-CoA reductase, EC 1.3.1.38, 1.3.1.8
   H(+) + NADPH + trans-oct-2-enoyl-CoA <=> octanoyl-CoA(4-) + NADP(+)  (intracellular)
   Genes: RPB_0216 or RPB_0559 or RPB_0992 or RPB_1146 or RPB_1238 or RPB_3267 or RPB_4074 or RPB_4606 or RPB_4641

19. trans-Hex-2-enoyl-CoA reductase, EC 1.3.1.38, 1.3.1.8
   H(+) + NADPH + trans-hex-2-enoyl-CoA <=> NADP(+) + hexanoyl-CoA  (intracellular)
   Genes: RPB_0216 or RPB_0559 or RPB_0992 or RPB_1146 or RPB_1238 or RPB_3267 or RPB_4074 or RPB_4606 or RPB_4641

20. Palmitoyl-CoA hydrolase, EC 3.1.2.2, 3.1.2.22
   H2O + palmitoyl-CoA <=> H(+) + palmitate + CoA  (intracellular)
   Genes: RPB_0370 or RPB_0284 or RPB_1344 or RPB_1560 or RPB_1747 or RPB_3597 or RPB_4080 or RPB_4700

Genes: RPB_0509, RPB_1682, RPB_1748, RPB_2101, RPB_2350, RPB_4151, RPB_4605, RPB_1746, RPB_4604, RPB_0701, RPB_1240, RPB_2121, RPB_3557, MetaCyc_GHF1_565_MONOMER, MetaCyc_GHF1_1322_MONOMER, MetaCyc_GHF1_1705_MONOMER, MetaCyc_GHF1_1711_MONOMER, MetaCyc_GHF1_1766_MONOMER, MetaCyc_GHF1_2704_MONOMER, MetaCyc_GHF1_2738_MONOMER, MetaCyc_GHF1_3601_MONOMER, MetaCyc_GHF1_3680_MONOMER, MetaCyc_GHF1_4122_MONOMER, MetaCyc_GHF1_4513_MONOMER, RPB_0370, RPB_0284, RPB_1344, RPB_1560, RPB_1747, RPB_3597, RPB_4080, RPB_4700, RPB_0216, RPB_0559, RPB_0992, RPB_1146, RPB_1238, RPB_3267, RPB_4074, RPB_4606, RPB_4641